One subsystem of Dyadobacter_sp_SG02 (AuReMe/HoloInteract), a genome-scale metabolic model of Dyadobacter sp. SG02: 4 reactions and 3 genes.

reaction | equation | compartment | EC | gene rule | PMID
cob(II)yrinic acid-a,c-diamide:FMN oxidoreductase | a [reduced flavoprotein] + 2 cob(II)yrinate a,c-diamide-[corrinoid adenosyltranferase] => an [oxidized flavoprotein] + 2 cob(I)yrinate a,c-diamide-[corrinoid adenosyltranferase] + 2 H+ | cytosol | - | - | -
cobyric acid synthase | adenosyl-cob(III)yrinate a,c-diamide + 4 L-glutamine + 4 ATP + 4 H2O => 4 H+ + 4 L-glutamate + adenosylcobyrate + 4 ADP + 4 phosphate | cytosol | - | BMW93_RS00145 | -
adenosylcobinamide-phosphate synthase CbiB | ATP + adenosylcobyrate + (R)-1-amino-2-propanol O-2-phosphate => ADP + adenosyl-cobinamide phosphate + phosphate + H+ | cytosol | - | BMW93_RS00135 | -
bifunctional adenosylcobinamide kinase/adenosylcobinamide-phosphate guanylyltransferase | H+ + adenosyl-cobinamide phosphate + GTP => adenosylcobinamide-GDP + diphosphate | cytosol | - | BMW93_RS00115 | -

Subsystem: adenosylcobinamide-GDP biosynthesis from cobyrinate a,c-diamide